One subsystem of AGORA2 Enterococcus faecalis B2867, a genome-scale metabolic model of Enterococcus faecalis B2867, version 2.01: 14 reactions and 19 genes.

1. 5-deoxyadenosine nuclosidase
   5-Deoxyadenosine + H2O => 5-deoxyribose + Adenine  (cytosol)

2. Adenosylmethionine Decarboxylase, EC 4.1.1.50
   S-Adenosyl-L-methionine + H+ => S-Adenosylmethioninamine + CO2  (cytosol)

3. Agmantine deiminase, EC 3.5.3.12
   agmatinium(2+) + H2O => N-Carbamoylputrescine + Ammonium  (cytosol)
   Genes: SOS_RS05600

4. Arginine deiminase, EC 3.5.3.6
   L-arginine + H2O => L-citrulline + Ammonium  (cytosol)
   Genes: SOS_RS18870

5. Carbamate kinase, EC 2.7.2.2
   ATP + CO2 + Ammonium <=> ADP + Carbamoyl phosphate + 2 H+  (cytosol)
   Genes: SOS_RS20110 or SOS_RS18880 or SOS_RS14060 or SOS_RS05605

6. L-Erythro-4-Hydroxyglutamate:2-Oxoglutarate Aminotransferase, EC 2.6.1.1
   2-Oxoglutarate + erythro-4-hydroxy-L-glutamate(1-) => 4-hydroxy-2-oxoglutarate(2-) + L-glutamate  (cytosol)
   Genes: SOS_RS06315 or SOS_RS18935 or SOS_RS13275

7. 2-dehydro-3-deoxy-phosphogluconate aldolase, EC 4.1.2.14
   4-hydroxy-2-oxoglutarate(2-) <=> glyoxylate + Pyruvate  (cytosol)
   Genes: (SOS_RS13015 or SOS_RS20285 or SOS_RS17245) and (SOS_RS13015 or SOS_RS20285 or SOS_RS17245)

8. glutamate 5-kinase, EC 2.7.2.11
   ATP + L-glutamate => ADP + L-Glutamate 5-phosphate  (cytosol)
   Genes: 1157393.3.85.peg

9. Glutamate-5-semialdehyde dehydrogenase, reversible, EC 1.2.1.41
   L-Glutamate 5-phosphate + H+ + NADPH <=> L-Glutamate 5-semialdehyde + NADP+ + phosphate  (cytosol)
   Genes: 1157393.3.84.peg

10. ornithine transacetylase, EC 2.3.1.35
   N(2)-acetyl-L-ornithine + L-glutamate <=> N-acetyl-L-glutamate(2-) + Ornithine  (cytosol)
   Genes: 1157393.3.2463_17.peg or 1157393.3.3116_17.peg

11. ornithine transaminase, EC 2.6.1.13
   2-Oxoglutarate + Ornithine => L-Glutamate 5-semialdehyde + L-glutamate  (cytosol)

12. methylthioadenosine nucleosidase, EC 3.2.2.16
   5-Methylthioadenosine + H2O => 5-Methylthio-D-ribose + Adenine  (cytosol)
   Genes: SOS_RS14610 and SOS_RS14610

13. L-ProlineNADP+ 5-oxidoreductase, EC 1.5.1.2
   NADP+ + L-proline <=> 1-Pyrroline-5-carboxylate + 2 H+ + NADPH  (cytosol)
   Genes: SOS_RS06655 or SOS_RS13505

14. L-ProlineNAD+ 5-Oxidoreductase, EC 1.5.1.2, 1.5.99.8
   NAD+ + L-proline => 1-Pyrroline-5-carboxylate + 2 H+ + NADH  (cytosol)
   Genes: SOS_RS06655 or SOS_RS13505

Genes: SOS_RS05600, SOS_RS18870, SOS_RS20110, SOS_RS18880, SOS_RS14060, SOS_RS05605, SOS_RS13015, SOS_RS20285, SOS_RS17245, SOS_RS06315, SOS_RS18935, SOS_RS13275, 1157393.3.84.peg, 1157393.3.85.peg, SOS_RS14610, 1157393.3.2463_17.peg, 1157393.3.3116_17.peg, SOS_RS06655, SOS_RS13505

Subsystem: Arginine and proline metabolism